Pathway: Quorum sensing - Streptococcus dysgalactiae subsp. equisimilis GGS_124
KEGG pathway sds02024
Organism: Streptococcus dysgalactiae subsp. equisimilis GGS_124 (Prokaryotes > Bacteria > Bacilli > Streptococcus)
Projected from a reference pathway through KEGG orthologs, so not all of it need apply to this organism.
Class: Cellular Processes > Cellular community - prokaryotes

Interactions and regulation (reference wiring, genes placed by orthology):
  Key: -> activation, -| inhibition, => induced expression, =| repressed expression, --- binding, -+- dissociation, ..> indirect effect, -/- lost interaction, ... state change.
  fasC group (fasC, fasB, SDEG_0516 [agrC], SDEG_1586 [agrC]) -> fasA (phosphorylation)
  fasA => fasA; fasC group
  Oxygen -> SDEG_1054 [ciaH]
  SDEG_1054 [ciaH] -> SDEG_1055 [ciaR] (phosphorylation)
  SDEG_0056 [comR] => comX.2
  fasA => SDEG_0510 [blpA]/SDEG_0519 [blpA]; silD
  luxS is linked to R-THMF (relation type not given)

Genes:
  luxS (SDEG_1705): truncated autoinducer-2 production protein luxS/ribosylhomocysteinase [K07173; EC 4.4.1.21]
  SDEG_0216: anthranilate synthase component II [K01658; EC 4.1.3.27]
  livK (SDEG_0443): putative ABC transporter, branched chain aminoacid-binding protein [K01999]
  livH (SDEG_0444): putative branched chain amino acid ABC transporter, permease protein [K01997]
  livM (SDEG_0445): putative branched chain amino acid ABC transporter, permease protein [K01998]
  livG (SDEG_0446): branched-chain amino acid ABC transporter ATP binding protein [K01995]
  livF (SDEG_0447): ABC-type branched-chain amino acid transportsystem, ATPase component [K01996]
  SDEG_0516: sensory transduction protein kinase [K07706; EC 2.7.13.3]
  SDEG_1586: putative truncatedtwo-component response regulator histidine kinase [K07706; EC 2.7.13.3]
  fasC (SDEG_1965): sensory transduction protein kinase [K07706; EC 2.7.13.3]
  fasB (SDEG_1966): sensory transduction protein kinase [K07706; EC 2.7.13.3]
  fasA (SDEG_0515): response regulator [K07707]
  fasA (SDEG_1964): response regulator [K07707]
  slo (SDEG_2027): streptolysin O precursor [K11031]
  SDEG_1054: putative histidine kinase protein [K14982; EC 2.7.13.3]
  SDEG_1055: putative response regulator [K14983]
  oppA (SDEG_0356): oligopeptide-binding protein [K15580]
  oppA (SDEG_1930): oligopeptide-binding protein precursor [K15580]
  oppB (SDEG_0357): oligopeptide transport system permease protein [K15581]
  oppB (SDEG_1929): oligopeptide transport system permease protein [K15581]
  oppC (SDEG_0358): oligopeptide permease [K15582]
  oppC (SDEG_1928): oligopeptide transport system permease protein [K15582]
  oppD (SDEG_0359): oligopeptide transport ATP-binding protein [K15583]
  oppD (SDEG_1927): oligopeptide transport ATP-binding protein [K15583]
  oppF (SDEG_0360): putative oligopeptide ABC transporter, ATP-binding protein [K10823]
  oppF (SDEG_1926): oligopeptide transport ATP-binding protein [K10823]
  SDEG_0056: transcriptional regulator [K20342]
  comX.2 (SDEG_0318): putative competence protein ComX1 [K12296]
  SDEG_0510: bacteriocin processing peptidase [K20344]
  SDEG_0519: bacteriocin processing peptidase [K20344]
  silD (SDEG_0518): hypothetical protein [K20345]
  mutR (SDEG_0529): transcriptional regulator [K20373]
  dppA (SDEG_0943): truncated dipeptide-binding protein [K02035]
  dppB (SDEG_0942): dipeptide transport system permease protein [K02033]
  dppC (SDEG_0941): dipeptide transport system permease protein [K02034]
  dppD (SDEG_0940): dipeptide transport ATP-binding protein [K02031]
  dppE (SDEG_0939): dipeptide transport ATP-binding protein [K02032]
  lacD.1 (SDEG_0677): tagatose1,6-diphosphatealdolase [K01635; EC 4.1.2.40]
  lacD.1 (SDEG_1758): truncated tagatose 1,6-diphosphate aldolase [K01635; EC 4.1.2.40]
  SDEG_0407: OxaA-like protein precursor [K03217]
  SDEG_1962: membrane protein oxaA 1 precursor [K03217]
  secE (SDEG_2031): preprotein translocase subunit [K03073]
  secG (SDEG_0537): translocase [K03075]
  secY (SDEG_0091): protein translocase subunit [K03076]
  yajC (SDEG_0240): protein translocase subunit [K03210]
  secA (SDEG_1868): translocase [K03070; EC 7.4.2.8]
  ftzY (SDEG_0579): putative cell division protein [K03110]
  ffh (SDEG_0960): signal recognition particle subunit [K03106; EC 3.6.5.4]
  labC (SDEG_0295): truncated lantibiotic biosynthesis protein [K20484; EC 3.13.2.4]
  SDEG_0562: long-chain-fatty-acid-CoA ligase
  SDEG_1474: positive transcriptional regulator MutR family [K20374]
